SRR9220388.asm1 (Gibbons-Lab/2021_microbiome_course_data): Alternate Carbon Metabolism
Organism: an organism or community that the file does not name
211 reactions and 268 genes.
The model file names no subsystems; reactions are grouped by the subsystem or pathway that their identifiers have in BiGG, VMH, KEGG or MetaCyc, so a group may be only a fragment of its pathway.

reaction | equation | compartment | EC | gene rule | PMID
12PPDt: S-Propane-1,2-diol facilitated transport | (S)-Propane-1,2-diol [extracellular space] <=> (S)-Propane-1,2-diol [cytosol] | several | - | k141_456_87 | -
LCARS: Lacaldehyde reductase (S-propane-1,2-diol forming) | H+ + L-Lactaldehyde + Nicotinamide adenine dinucleotide - reduced <=> (S)-Propane-1,2-diol + Nicotinamide adenine dinucleotide | cytosol | 1.1.1.77 | k141_1712_109 or k141_460_55 | -
PPDD: Propanediol dehydratase | (S)-Propane-1,2-diol => H2O + Propanal | cytosol | 4.2.1.28 | (k141_456_90 and k141_456_91 and k141_456_92) or (k141_456_90 and k141_456_91 and k141_456_92 and k141_456_93 and k141_456_94) | -
ALDD3y: Aldehyde dehydrogenase (propanal, NADP) | H2O + Nicotinamide adenine dinucleotide phosphate + Propanal => 2 H+ + Nicotinamide adenine dinucleotide phosphate - reduced + Propionate (n-C3:0) | cytosol | - | k141_1500_125 or k141_2889_44 or k141_2940_54 | -
ACCOAL: Acetate-CoA ligase (ADP-forming) | ATP + Coenzyme A + Propionate (n-C3:0) => ADP + Phosphate + Propanoyl-CoA | cytosol | 6.2.1.13 | k141_1712_88 or k141_2234_70 | -
MCITS: 2-methylcitrate synthase | H2O + Oxaloacetate + Propanoyl-CoA => 2-Methylcitrate + Coenzyme A + H+ | cytosol | 2.3.3.5 | k141_1712_86 | -
MCITD: 2-methylcitrate dehydratase | 2-Methylcitrate => Cis-2-Methylaconitate + H2O | cytosol | 4.2.1.79 | k141_1712_87 | -
MICITDr: 2-methylisocitrate dehydratase | Cis-2-Methylaconitate + H2O <=> Methylisocitrate | cytosol | 4.2.1.99 | k141_2212_211 or k141_316_65 or k141_523_23 | -
MCITL2: Methylisocitrate lyase | Methylisocitrate <=> Pyruvate + Succinate | cytosol | 4.1.3.30 | k141_1712_85 or k141_2234_132 | -
DDPGALA: 2-dehydro-3-deoxy-6-phosphogalactonate aldolase | 2-Dehydro-3-deoxy-D-galactonate 6-phosphate <=> Glyceraldehyde 3-phosphate + Pyruvate | cytosol | 4.1.2.21, 4.1.2.55 | k141_1690_36 | -
GAPP: Glyceraldehyde-3-phosphate phosphatase | Glyceraldehyde 3-phosphate + H2O => D-Glyceraldehyde + Phosphate | cytosol | - | k141_2810_173 | -
ALCD19: Alcohol dehydrogenase (glycerol) | D-Glyceraldehyde + H+ + Nicotinamide adenine dinucleotide - reduced <=> Glycerol + Nicotinamide adenine dinucleotide | cytosol | 1.1.1.21, 1.1.1.72 | k141_1071_3 or k141_1644_3 or k141_1712_109 or k141_2541_59 or k141_2889_274 or k141_2889_44 or k141_2940_54 or k141_2940_55 | -
GLYCDx: Glycerol dehydrogenase | Glycerol + Nicotinamide adenine dinucleotide => Dihydroxyacetone + H+ + Nicotinamide adenine dinucleotide - reduced | cytosol | 1.1.1.6 | k141_2013_15 or k141_3216_44 | -
DHAPT: Dihydroxyacetone phosphotransferase | Dihydroxyacetone + Phosphoenolpyruvate => Dihydroxyacetone phosphate + Pyruvate | cytosol | 2.7.1.121 | (k141_2541_21 and k141_2541_22) or (k141_2541_21 and k141_2541_22 and k141_786_145) or (k141_2541_20 and k141_2541_21 and k141_2541_22 and k141_786_144 and k141_786_145) | -
ALKP: Alkaline phosphatase | Dihydroxyacetone phosphate + H2O => Dihydroxyacetone + Phosphate | cytosol | 3.1.3.1, 3.1.3.2 | k141_2713_10 or k141_460_161 | -
FCLPA: L-fuculose 1-phosphate aldolase | L-Fuculose 1-phosphate <=> Dihydroxyacetone phosphate + L-Lactaldehyde | cytosol | 4.1.2.17 | k141_1500_62 or k141_460_54 | -
G3PD2: Glycerol-3-phosphate dehydrogenase (NADP) | Glycerol 3-phosphate + Nicotinamide adenine dinucleotide phosphate <=> Dihydroxyacetone phosphate + H+ + Nicotinamide adenine dinucleotide phosphate - reduced | cytosol | 1.1.1.94 | k141_655_15 | -
RMPA: Rhamnulose-1-phosphate aldolase | L-Rhamnulose 1-phosphate <=> Dihydroxyacetone phosphate + L-Lactaldehyde | cytosol | 4.1.2.19 | k141_2177_54 or k141_2177_56 | -
TGBPA: Tagatose-bisphosphate aldolase | D-Tagatose 1,6-biphosphate <=> Dihydroxyacetone phosphate + Glyceraldehyde 3-phosphate | cytosol | 4.1.2.40 | k141_2889_171 or (k141_2403_17 and k141_2403_18) or (k141_2889_164 and k141_2889_171) | -
LCADi: Lactaldehyde dehydrogenase | H2O + L-Lactaldehyde + Nicotinamide adenine dinucleotide => 2 H+ + L-Lactate + Nicotinamide adenine dinucleotide - reduced | cytosol | 1.2.1.22 | k141_1712_62 or k141_2940_54 or k141_3019_10 or k141_316_36 or k141_487_18 or k141_786_174 | -
LCARSyi: Lacaldehyde reductase (S-propane-1,2-diol forming) | H+ + L-Lactaldehyde + Nicotinamide adenine dinucleotide phosphate - reduced => (S)-Propane-1,2-diol + Nicotinamide adenine dinucleotide phosphate | cytosol | - | k141_1712_79 | -
GLYK: Glycerol kinase | ATP + Glycerol => ADP + Glycerol 3-phosphate + H+ | cytosol | 2.7.1.30 | k141_2177_78 or k141_460_51 or k141_460_77 | -
G3PT: Glycerol-3-phosphatase | Glycerol 3-phosphate + H2O => Glycerol + Phosphate | cytosol | 3.1.3.2, 3.1.3.21 | k141_2212_156 or k141_3216_99 or k141_786_42 | -
OCOAT2r: 3-oxoacid CoA-transferase (Succinyl-CoA: 3-methylbutanoate) | 3-Methylbutanoic acid + Succinyl-CoA <=> Isovaleryl-CoA + Succinate | cytosol | - | k141_2203_81 | -
MBCOAi: 3-Methylbutanoyl-CoA:(acceptor) 2,3-oxidoreductase | Flavin adenine dinucleotide oxidized + Isovaleryl-CoA <=> 3-Methylbut-2-enoyl-CoA + Flavin adenine dinucleotide reduced | cytosol | 1.3.8.4, 1.3.8.7, 1.3.99.10 | k141_523_97 | -
PPCSCT: Propanoyl-CoA: succinate CoA-transferase | Propanoyl-CoA + Succinate => Propionate (n-C3:0) + Succinyl-CoA | cytosol | 2.8.3.1 | k141_2203_81 | -
PPAKr: Propionate kinase | ADP + Propanoyl phosphate <=> ATP + Propionate (n-C3:0) | cytosol | 2.7.2.15 | k141_2810_4 or k141_2889_148 or k141_786_45 | -
MMM: Methylmalonyl-CoA mutase | Succinyl-CoA => (S)-Methylmalonyl-CoA | cytosol | - | k141_2203_78 | -
MMCD: Methylmalonyl-CoA decarboxylase | H+ + (S)-Methylmalonyl-CoA => CO2 + Propanoyl-CoA | cytosol | 4.1.1.41, 4.1.1.9 | k141_1112_4 or k141_2203_80 | -
PCNO: Propanoyl-CoA:NADP+ 2-oxidoreductase | Nicotinamide adenine dinucleotide phosphate + Propanoyl-CoA <=> H+ + Nicotinamide adenine dinucleotide phosphate - reduced + Propenoyl-CoA | cytosol | 1.3.1.-, 1.3.1.84 | k141_2889_274 | -
PTA2: Phosphate acetyltransferase | Phosphate + Propanoyl-CoA => Coenzyme A + Propanoyl phosphate | cytosol | 2.3.1.222, 2.3.1.8 | k141_456_97 or k141_786_182 or k141_786_46 | -
MME: Methylmalonyl-CoA epimerase | (R)-Methylmalonyl-CoA <=> (S)-Methylmalonyl-CoA | cytosol | 5.1.99.1 | - | -
MMM2: Methylmalonyl-CoA mutase | Succinyl-CoA => (R)-Methylmalonyl-CoA | cytosol | 5.4.99.2 | k141_2203_78 | -
13PPDH2: 1,3-propanediol dehydrogenase | 3-Hydroxypropanal + H+ + Nicotinamide adenine dinucleotide phosphate - reduced <=> 1,3-Propanediol + Nicotinamide adenine dinucleotide phosphate | cytosol | - | k141_2889_44 | -
2DGLCNRx: 2-dehydro-D-gluconate reductase (NADH) | 2-Dehydro-D-gluconate + H+ + Nicotinamide adenine dinucleotide - reduced => D-Gluconate + Nicotinamide adenine dinucleotide | cytosol | - | k141_2940_16 | -
5DKGR: 5-keto-D-gluconate 5-reductase | D-Gluconate + Nicotinamide adenine dinucleotide <=> 5-Dehydro-D-gluconate + H+ + Nicotinamide adenine dinucleotide - reduced | cytosol | - | k141_460_13 or k141_460_79 | -
5DGLCNR: 5-dehydro-D-gluconate reductase | 5-Dehydro-D-gluconate + H+ + Nicotinamide adenine dinucleotide phosphate - reduced => D-Gluconate + Nicotinamide adenine dinucleotide phosphate | cytosol | 1.1.1.69 | k141_460_79 | -
GNK: Gluconokinase | ATP + D-Gluconate => 6-Phospho-D-gluconate + ADP + H+ | cytosol | 2.7.1.12 | k141_1012_46 or k141_460_77 | -
GNP: Phosphogluconate phosphatase | 6-Phospho-D-gluconate + H2O => D-Gluconate + Phosphate | cytosol | - | k141_1690_58 or k141_460_161 | -
IDOND: L-idonate 5-dehydrogenase | 5-Dehydro-D-gluconate + H+ + Nicotinamide adenine dinucleotide - reduced <=> L-Idonate + Nicotinamide adenine dinucleotide | cytosol | 1.1.1.264, 1.1.1.366 | - | -
2DGLCNRy: 2-dehydro-D-gluconate reductase (NADPH) | 2-Dehydro-D-gluconate + H+ + Nicotinamide adenine dinucleotide phosphate - reduced => D-Gluconate + Nicotinamide adenine dinucleotide phosphate | cytosol | 1.1.1.215 | k141_2940_16 | -
2HH24DDH1: 2hh24dd hydratase | 2-Hydroxyhepta-2-4-dienedioate + H2O => 2,4-Dihydroxyhept-2-enedioate | cytosol | - | k141_1500_180 | -
DHEDAA: 2,4-dihydroxyhept-2-ene-1,7-dioic acid aldolase | 2,4-Dihydroxyhept-2-enedioate => Pyruvate + Succinic semialdehyde | cytosol | 4.1.2.52 | k141_1500_179 or (k141_1500_179 and k141_308_6) | -
3HCINNMH: 3-hydroxycinnamate hydroxylase | 3-hydroxycinnamic acid + H+ + Nicotinamide adenine dinucleotide - reduced + O2 => 2,3-dihydroxicinnamic acid + H2O + Nicotinamide adenine dinucleotide | cytosol | 1.14.13.127 | k141_1712_100 | -
DHCINDO: 2,3-dihydroxycinnamate 1,2-dioxygenase | 2,3-dihydroxicinnamic acid + O2 => H+ + 2-hydroxy-6-ketononatrienedioate | cytosol | 1.13.11.16 | k141_1712_101 | -
HKNTDH: 2-hydroxy-6-ketononotrienedioate hydrolase | H2O + 2-hydroxy-6-ketononatrienedioate => Fumarate + H+ + 2-Oxopent-4-enoate | cytosol | 3.7.1.14 | k141_1712_102 | -
OP4ENH: 2-oxopent-4-enoate hydratase | H2O + 2-Oxopent-4-enoate => 4-Hydroxy-2-oxopentanoate | cytosol | 4.2.1.80 | k141_1500_180 or k141_1712_103 | -
HOPNTAL: 4-hydroxy-2-oxopentanoate aldolase | 4-Hydroxy-2-oxopentanoate => Acetaldehyde + Pyruvate | cytosol | 4.1.2.n4, 4.1.3.39 | k141_1712_105 | -
ALDD2x: Aldehyde dehydrogenase (acetaldehyde, NAD) | Acetaldehyde + H2O + Nicotinamide adenine dinucleotide => Acetate + 2 H+ + Nicotinamide adenine dinucleotide - reduced | cytosol | 1.2.1.3, 1.2.1.5 | k141_1475_1 or k141_1712_62 or k141_2810_154 or k141_2940_54 or k141_316_36 or k141_460_189 or k141_487_18 or k141_786_174 | -
ALDD2y: Aldehyde dehydrogenase (acetaldehyde, NADP) | Acetaldehyde + H2O + Nicotinamide adenine dinucleotide phosphate => Acetate + 2 H+ + Nicotinamide adenine dinucleotide phosphate - reduced | cytosol | 1.2.1.-, 1.2.1.4, 1.2.1.5 | k141_1500_125 or k141_1712_62 or k141_2390_23 or k141_2889_38 or k141_2889_44 or k141_2940_54 or k141_786_174 | -
3HPPPNH: 3-(3-hydroxy-phenyl)propionate hydroxylase | 3-(3-hydroxy-phenyl)propionate + H+ + Nicotinamide adenine dinucleotide - reduced + O2 => 3-(2,3-Dihydroxyphenyl)propanoate + H2O + Nicotinamide adenine dinucleotide | cytosol | 1.14.13.127 | k141_1712_100 | -
HPPPNDO: 2,3-dihydroxypheylpropionate 1,2-dioxygenase | 3-(2,3-Dihydroxyphenyl)propanoate + O2 => H+ + 2-Hydroxy-6-oxonona-2,4-diene-1,9-dioate | cytosol | 1.13.11.16 | k141_1712_101 | -
HKNDDH: 2-hydroxy-6-ketonona-2,4-dienedioic acid hydrolase | H2O + 2-Hydroxy-6-oxonona-2,4-diene-1,9-dioate => H+ + 2-Oxopent-4-enoate + Succinate | cytosol | 3.7.1.14 | k141_1712_102 | -
AAMYL: Alpha-amylase | 1,4-alpha-D-glucan => Maltohexaose | cytosol | - | k141_456_24 | -
AMALT4: Amylomaltase (maltohexaose) | Maltose + Maltohexaose => D-Glucose + Maltoheptaose | cytosol | 2.4.1.25 | k141_1012_73 | -
XYLI2: Xylose isomerase | D-Glucose <=> D-Fructose | cytosol | 5.3.1.5 | k141_2940_28 | -
HEX7: Hexokinase (D-fructose:ATP) | ATP + D-Fructose => ADP + D-Fructose 6-phosphate + H+ | cytosol | 2.7.1.1, 2.7.1.4 | k141_1964_14 or k141_2403_103 or k141_2953_109 or k141_786_98 | -
F6PP: D-fructose 6-phosphate phosphatase | D-Fructose 6-phosphate + H2O => D-Fructose + Phosphate | cytosol | - | k141_1690_40 or k141_1797_59 or k141_2212_156 or k141_460_161 or k141_786_42 | -
M1PD: Mannitol-1-phosphate 5-dehydrogenase | D-Mannitol 1-phosphate + Nicotinamide adenine dinucleotide <=> D-Fructose 6-phosphate + H+ + Nicotinamide adenine dinucleotide - reduced | cytosol | 1.1.1.17 | k141_655_4 | -
MAN6PI: Mannose-6-phosphate isomerase | D-Mannose 6-phosphate <=> D-Fructose 6-phosphate | cytosol | 5.3.1.8 | k141_1330_2 or k141_2287_105 or k141_456_131 | -
SBTPD: Sorbitol-6-phosphate dehydrogenase | Nicotinamide adenine dinucleotide + D-Sorbitol 6-phosphate <=> D-Fructose 6-phosphate + H+ + Nicotinamide adenine dinucleotide - reduced | cytosol | 1.1.1.140 | k141_460_150 | -
MLTG5: Maltodextrin glucosidase (maltoheptaose) | H2O + Maltoheptaose => D-Glucose + Maltohexaose | cytosol | 3.2.1.20 | k141_1500_103 or k141_2212_160 or k141_2953_101 | -
MLTG4: Maltodextrin glucosidase (maltohexaose) | H2O + Maltohexaose => D-Glucose + Maltopentaose | cytosol | 3.2.1.20 | k141_1500_103 or k141_2212_160 or k141_2953_101 | -
AMALT3: Amylomaltase (maltopentaose) | Maltose + Maltopentaose => D-Glucose + Maltohexaose | cytosol | 2.4.1.25 | k141_1012_73 | -
MLTP2: Maltodextrin phosphorylase (maltohexaose) | Maltohexaose + Phosphate <=> D-Glucose 1-phosphate + Maltopentaose | cytosol | 2.4.1.1 | k141_1012_72 | -
MLTP1: Maltodextrin phosphorylase (maltopentaose) | Maltopentaose + Phosphate <=> D-Glucose 1-phosphate + Maltotetraose | cytosol | 2.4.1.1 | k141_1012_72 | -
MLTP3: Maltodextrin phosphorylase (maltoheptaose) | Maltoheptaose + Phosphate <=> D-Glucose 1-phosphate + Maltohexaose | cytosol | 2.4.1.1 | k141_1012_72 | -
PGMT: Phosphoglucomutase | D-Glucose 1-phosphate <=> D-Glucose 6-phosphate | cytosol | 5.4.2.2, 5.4.2.5, 5.4.2.8 | k141_1362_1 or k141_2889_204 or k141_2957_1 or k141_3216_112 or k141_456_130 or k141_460_161 or k141_655_19 | -
FRULYSDG: Fructoselysine phosphate deglycase | Fructoselysine Phosphate + H2O <=> D-Glucose 6-phosphate + L-Lysine | cytosol | - | - | -
TRE6PS: Alpha,alpha-trehalose-phosphate synthase (UDP-forming) | D-Glucose 6-phosphate + UDPglucose => H+ + Alpha,alpha'-Trehalose 6-phosphate + UDP | cytosol | 2.4.1.15 | k141_2810_5 or k141_3205_1 | -
TRE6PH: Trehalose-6-phosphate hydrolase | H2O + Alpha,alpha'-Trehalose 6-phosphate => D-Glucose 6-phosphate + D-Glucose | cytosol | 3.2.1.122, 3.2.1.93 | k141_1500_103 | -
TRE6PP: Trehalose-phosphatase | H2O + Alpha,alpha'-Trehalose 6-phosphate => Phosphate + Trehalose | cytosol | 3.1.3.12 | k141_2810_4 or k141_2889_148 or k141_3205_1 | -
MTI: Maltose trehalose isomerase | Trehalose <=> Maltose | cytosol | 5.4.99.16 | k141_1500_103 or k141_2940_35 | -
AMALT1: Amylomaltase (maltotriose) | Maltose + Maltotriose => D-Glucose + Maltotetraose | cytosol | 2.4.1.25 | k141_1012_73 | -
AMALT2: Amylomaltase (maltotetraose) | Maltose + Maltotetraose => D-Glucose + Maltopentaose | cytosol | 2.4.1.25 | k141_1012_73 | -
MLTG3: Maltodextrin glucosidase (maltopentaose) | H2O + Maltopentaose => D-Glucose + Maltotetraose | cytosol | 3.2.1.20, 3.2.1.74 | k141_1500_103 or k141_2212_160 or k141_2953_101 | -
MLTG2: Maltodextrin glucosidase (maltotetraose) | H2O + Maltotetraose => D-Glucose + Maltotriose | cytosol | - | k141_1500_103 or k141_2212_160 or k141_2953_101 | -
MLTG1: Maltodextrin glucosidase (maltotriose) | H2O + Maltotriose => D-Glucose + Maltose | cytosol | 3.2.1.20 | k141_1500_103 or k141_2212_160 or k141_2953_101 | -
TREH: Alpha,alpha-trehalase | H2O + Trehalose => 2 D-Glucose | cytosol | 3.2.1.28 | k141_1964_21 or k141_2541_19 | -
UGLT: UDPglucose--hexose-1-phosphate uridylyltransferase | Alpha-D-Galactose 1-phosphate + UDPglucose <=> D-Glucose 1-phosphate + UDPgalactose | cytosol | 2.7.7.12 | k141_2212_224 | -
UDPG4E: UDPglucose 4-epimerase | UDPglucose <=> UDPgalactose | cytosol | 5.1.3.2 | k141_2212_223 or k141_2828_1 or k141_329_2 or k141_559_2 | -
AAMYLpp: Alpha-amylase (periplasm) | 1,4-alpha-D-glucan => Maltohexaose | periplasm | - | k141_2940_35 | -
AB6PGH: Arbutin 6-phosphate glucohydrolase | Arbutin 6-phosphate + H2O => D-Glucose 6-phosphate + Hydroquinone | cytosol | 3.2.1.86 | k141_2203_65 or k141_2287_156 or k141_2810_166 or k141_460_139 or (k141_2203_65 and k141_2810_166) | -
ACM6PH: N-acetylmuramate 6-phosphate hydrolase | N-acetylmuramate 6-phosphate + H2O => N-Acetyl-D-glucosamine 6-phosphate + D-Lactate | cytosol | 4.2.1.126 | k141_786_156 | -
AGDC: N-acetylglucosamine-6-phosphate deacetylase | N-Acetyl-D-glucosamine 6-phosphate + H2O => Acetate + D-Glucosamine 6-phosphate | cytosol | 3.5.1.25 | k141_2889_169 or k141_3216_101 or k141_3346_2 or k141_533_2 | -
G6PDA: Glucosamine-6-phosphate deaminase | D-Glucosamine 6-phosphate + H2O => D-Fructose 6-phosphate + Ammonium | cytosol | 3.5.99.6 | k141_2699_2 or k141_3216_102 | -
AMANAPEr: N-acetylmannosamine 6-phosphate epimerase | N-Acetyl-D-mannosamine 6-phosphate <=> N-Acetyl-D-glucosamine 6-phosphate | cytosol | 5.1.3.9 | k141_2889_245 or k141_3074_15 | -
ACNML: N-Acetylneuraminate lyase | N-Acetylneuraminate => N-Acetyl-D-mannosamine + Pyruvate | cytosol | 4.1.3.3 | k141_2889_247 | -
AMANK: N-acetyl-D-mannosamine kinase | N-Acetyl-D-mannosamine + ATP => N-Acetyl-D-mannosamine 6-phosphate + ADP + H+ | cytosol | 2.7.1.60 | k141_2889_244 | -
ADNUC: Adenosine hydrolase | Adenosine + H2O => Adenine + D-Ribose | cytosol | 3.2.2.1, 3.2.2.7, 3.2.2.8 | k141_2403_99 or k141_3216_86 or k141_523_107 | -
RBK: Ribokinase | ATP + D-Ribose => ADP + H+ + Alpha-D-Ribose 5-phosphate | cytosol | 2.7.1.15 | k141_1690_91 or k141_2177_30 or k141_786_98 | -
PPM: Phosphopentomutase | Alpha-D-Ribose 1-phosphate <=> Alpha-D-Ribose 5-phosphate | cytosol | 5.4.2.2, 5.4.2.7 | k141_1012_110 or k141_2889_204 or k141_2957_1 or k141_456_130 or k141_523_159 | -
R5PP: Ribose 5-phosphate phosphatase | H2O + Alpha-D-Ribose 5-phosphate => Phosphate + D-Ribose | cytosol | - | k141_1690_40 or k141_2212_156 or k141_3216_99 or k141_460_161 or k141_786_42 | -
ALCD4: Alcohol dehydrogenase (butanol) | Butanol + Nicotinamide adenine dinucleotide <=> Butanal + H+ + Nicotinamide adenine dinucleotide - reduced | cytosol | 1.1.1.- | k141_2541_59 or k141_2940_55 | -
ALDD4: Aldehyde dehydrogenase (butanal, NAD) | Butanal + H2O + Nicotinamide adenine dinucleotide => Butyrate (n-C4:0) + 2 H+ + Nicotinamide adenine dinucleotide - reduced | cytosol | - | k141_487_18 | -
BUTCT: Acetyl-CoA:butyrate-CoA transferase | Acetyl-CoA + Butyrate (n-C4:0) => Acetate + Butanoyl-CoA | cytosol | 2.8.3.8 | k141_2403_157 and k141_2403_158 | -
ALDD19xr: Aldehyde dehydrogenase (phenylacetaldehyde, NAD) | H2O + Nicotinamide adenine dinucleotide + Phenylacetaldehyde <=> 2 H+ + Nicotinamide adenine dinucleotide - reduced + Phenylacetic acid | cytosol | 1.2.1.39, 1.2.1.5 | k141_1500_183 or k141_1712_62 or k141_2940_54 or k141_316_36 or k141_487_18 or k141_786_174 | -
PACCOAL: Phenylacetate-CoA ligase | ATP + Coenzyme A + Phenylacetic acid => AMP + Phenylacetyl-CoA + Diphosphate | cytosol | 6.2.1.30 | k141_64_12 | -
PACCOAE: Ring 1,2-phenylacetyl-CoA epoxidase (NADPH) | H+ + Nicotinamide adenine dinucleotide phosphate - reduced + O2 + Phenylacetyl-CoA => H2O + Nicotinamide adenine dinucleotide phosphate + Ring 1,2-epoxyphenylacetyl-CoA | cytosol | - | k141_64_2 and k141_64_3 and k141_64_4 and k141_64_5 and k141_64_6 | -
REPHACCOAI: Ring 1,2-epoxyphenylacetyl-CoA isomerase (oxepin-CoA forming) | Ring 1,2-epoxyphenylacetyl-CoA <=> 2-oxepin-2(3H)-ylideneacetyl-CoA | cytosol | - | k141_64_8 | -
OXCOAHDH: Oxepin-CoA hydrolase/ 3-oxo-5,6-dehydrosuberyl-CoA semialdehyde dehydrogenase (NADP+) | 2-oxepin-2(3H)-ylideneacetyl-CoA + 2 H2O + Nicotinamide adenine dinucleotide phosphate => 3-oxo-5,6-dehydrosuberyl-CoA + 2 H+ + Nicotinamide adenine dinucleotide phosphate - reduced | cytosol | - | k141_64_1 | -
OXDHCOAT: 3-oxo-5,6-dehydrosuberyl-CoA thiolase | 3-oxo-5,6-dehydrosuberyl-CoA + Coenzyme A => 2,3-dehydroadipyl-CoA + Acetyl-CoA | cytosol | 2.3.1.223 | k141_64_11 and k141_64_8 | -
DHACOAH: 2,3-dehydroadipyl-CoA hydratase | 2,3-dehydroadipyl-CoA + H2O <=> (3S)-3-Hydroxyadipyl-CoA | cytosol | 4.2.1.17 | k141_1797_80 or k141_64_7 or k141_786_89 | -
HADPCOADH3: 3-hydroxyadipyl-CoA dehydrogenase (NAD+) | (3S)-3-Hydroxyadipyl-CoA + Nicotinamide adenine dinucleotide <=> H+ + Nicotinamide adenine dinucleotide - reduced + 3-Oxoadipyl-CoA | cytosol | 1.1.1.157, 1.1.1.35 | k141_64_9 | -
ACACCT: Acetyl-CoA:acetoacetyl-CoA transferase | Acetoacetate + Acetyl-CoA => Acetoacetyl-CoA + Acetate | cytosol | 2.8.3.8, 2.8.3.9 | k141_2287_23 or (k141_2403_157 and k141_2403_158) | -
HXCT: Acetyl-CoA:hexanoate-CoA transferase | Acetyl-CoA + Hexanoate (n-C6:0) => Acetate + Hexanoyl-CoA (n-C6:0CoA) | cytosol | 2.8.3.8 | k141_2403_157 and k141_2403_158 | -
PACOAT: Phenylacetyl-CoA thioesterase | H2O + Phenylacetyl-CoA => Coenzyme A + H+ + Phenylacetic acid | cytosol | - | k141_64_10 | -
ALLTAMH: Allantoate amidohydrolase | Allantoate + 2 H2O + 2 H+ => CO2 + 2 Ammonium + (-)-Ureidoglycolate | cytosol | 3.5.3.9 | k141_2390_7 or k141_2390_8 | -
ALTRH: Altronate hydrolase | D-Altronate => 2-Dehydro-3-deoxy-D-gluconate + H2O | cytosol | 4.2.1.7 | k141_2889_122 | -
DDGLK: 2-dehydro-3-deoxygluconokinase | 2-Dehydro-3-deoxy-D-gluconate + ATP => 2-Dehydro-3-deoxy-D-gluconate 6-phosphate + ADP + H+ | cytosol | 2.7.1.178, 2.7.1.45 | k141_1690_91 or k141_1964_14 or k141_2403_22 | -
ARABDI: L-fucose isomerase | D Arabinose <=> D-Ribulose | cytosol | 5.3.1.3 | k141_460_52 | -
ARAI: L-arabinose isomerase | L-Arabinose <=> L-Ribulose | cytosol | 5.3.1.4, 5.3.1.5 | k141_523_76 | -
RBK_L1: L-ribulokinase (L-ribulose) | ATP + L-Ribulose => ADP + H+ + L-Ribulose 5-phosphate | cytosol | 2.7.1.16 | k141_2287_178 or k141_523_75 | -
RBP4E: L-ribulose-phosphate 4-epimerase | L-Ribulose 5-phosphate <=> D-Xylulose 5-phosphate | cytosol | 5.1.3.4 | k141_1500_62 or k141_2580_2 or k141_2940_47 or k141_523_77 | -
ASCBPL: L-ascorbate 6-phosphate lactonase | L-ascorbate-6-phosphate + H2O => 3-keto-L-gulonate-6-phosphate + H+ | cytosol | 3.1.1.- | k141_1500_56 | -
KG6PDC: 3-keto-L-gulonate 6-phosphate decarboxylase | 3-keto-L-gulonate-6-phosphate + H+ => CO2 + L-Xylulose 5-phosphate | cytosol | 4.1.1.85 | k141_1500_60 or k141_2940_45 | -
X5PL3E: L-xylulose 5-phosphate 3-epimerase | L-Xylulose 5-phosphate => L-Ribulose 5-phosphate | cytosol | 5.-.-.-, 5.1.3.22 | k141_1500_61 or k141_2940_46 | -
BGLA1: 6-phospho-beta-glucosidase | 6-Phospho-beta-D-glucosyl-(1,4)-D-glucose + H2O => D-Glucose 6-phosphate + D-Glucose | cytosol | - | k141_2203_65 or k141_2287_156 or k141_2810_166 or k141_460_139 | -
CDGUNPD: 3,5-cyclic-nucleotide phosphodiesterase | Cyclic diguanosine monophosphate + H2O => 5-Phosphoguanylyl(3->5)guanosine + H+ | cytosol | - | k141_1071_14 or k141_1712_65 or k141_1964_11 or k141_1964_15 or k141_2403_156 or k141_2530_2 or k141_2810_71 or k141_316_55 or k141_786_224 | -
CINNDO: Cinnamate dioxygenase | Trans-Cinnamate + H+ + Nicotinamide adenine dinucleotide - reduced + O2 => Cis-3-(3-carboxyethenyl)-3,5-cyclohexadiene-1,2-diol + Nicotinamide adenine dinucleotide | cytosol | 1.14.12.19 | k141_786_263 and k141_786_264 and k141_786_265 and k141_786_267 | -
DHCIND: 2,3-dihydroxycinnamate dehydrogenase | Cis-3-(3-carboxyethenyl)-3,5-cyclohexadiene-1,2-diol + Nicotinamide adenine dinucleotide => 2,3-dihydroxicinnamic acid + H+ + Nicotinamide adenine dinucleotide - reduced | cytosol | 1.3.1.87 | k141_786_266 | -
CYTDH: Cytidine hydrolase | Cytidine + H2O => Cytosine + D-Ribose | cytosol | 3.2.2.3, 3.2.2.8 | k141_2403_99 or k141_3216_86 or k141_523_107 | -
DAPAL: 2,3-diaminopropionate amonnia lyase | 2,3-diaminopropionate + H2O + H+ => 2 Ammonium + Pyruvate | cytosol | 4.3.1.15 | k141_2203_35 | -
DC6PH: Diacetylchitobiose-6-phosphate hydrolase | Diacetylchitobiose-6-phosphate + H2O => N-Acetyl-D-glucosamine 6-phosphate + N-Acetyl-D-glucosamine | cytosol | - | k141_2810_166 | -
DKGLCNR1: 2,5-diketo-D-gluconate reductase | 2,5-diketo-D-gluconate + H+ + Nicotinamide adenine dinucleotide phosphate - reduced => 2-Dehydro-L-gulonate + Nicotinamide adenine dinucleotide phosphate | cytosol | - | k141_2533_2 or k141_2889_45 | -
2DGULRGx: 2-Dehydro-L-gulonate reductase to gluconate (NADH) | 2-Dehydro-L-gulonate + H+ + Nicotinamide adenine dinucleotide - reduced => D-Gluconate + Nicotinamide adenine dinucleotide | cytosol | - | k141_2940_16 | -
2DGULRGy: 2-Dehydro-L-gulonate reductase to gluconate (NADPH) | 2-Dehydro-L-gulonate + H+ + Nicotinamide adenine dinucleotide phosphate - reduced => D-Gluconate + Nicotinamide adenine dinucleotide phosphate | cytosol | - | k141_2940_16 | -
2DGULRx: 2-dehydro-L-gulonate reductase (NADH) | 2-Dehydro-L-gulonate + H+ + Nicotinamide adenine dinucleotide - reduced => L-Idonate + Nicotinamide adenine dinucleotide | cytosol | - | k141_2940_16 | -
2DGULRy: 2-dehydro-L-gulonate reductase (NADPH) | 2-Dehydro-L-gulonate + H+ + Nicotinamide adenine dinucleotide phosphate - reduced => L-Idonate + Nicotinamide adenine dinucleotide phosphate | cytosol | - | k141_2940_16 | -
DKGLCNR2x: 2,5-diketo-D-gluconate reductase (NADH) | 2,5-diketo-D-gluconate + H+ + Nicotinamide adenine dinucleotide - reduced => 5-Dehydro-D-gluconate + Nicotinamide adenine dinucleotide | cytosol | - | k141_2940_16 | -
DKGLCNR2y: 2,5-diketo-D-gluconate reductase (NADPH) | 2,5-diketo-D-gluconate + H+ + Nicotinamide adenine dinucleotide phosphate - reduced => 5-Dehydro-D-gluconate + Nicotinamide adenine dinucleotide phosphate | cytosol | 1.1.1.215 | k141_2940_16 | -
DRBK: Deoxyribokinase | ATP + Deoxyribose => 2-Deoxy-D-ribose 5-phosphate + ADP + H+ | cytosol | 2.7.1.15 | k141_1690_91 or k141_2177_30 or k141_786_98 | -
DRPA: Deoxyribose-phosphate aldolase | 2-Deoxy-D-ribose 5-phosphate => Acetaldehyde + Glyceraldehyde 3-phosphate | cytosol | 4.1.2.4 | k141_523_161 or k141_819_2 | -
PPM2: Phosphopentomutase 2 (deoxyribose) | 2-Deoxy-D-ribose 1-phosphate <=> 2-Deoxy-D-ribose 5-phosphate | cytosol | 5.4.2.7 | k141_523_159 | -
DTARTD: D(-)-tartrate dehydratase | D-tartrate => H2O + Oxaloacetate | cytosol | 4.2.1.81 | k141_2234_20 or k141_2287_106 or k141_460_87 | -
F1PP: D-fructose 1-phosphate phosphatase | D-Fructose 1-phosphate + H2O => D-Fructose + Phosphate | cytosol | - | k141_1690_40 or k141_2212_156 or k141_460_161 or k141_786_42 | -
FCI: L-fucose isomerase | L-Fucose <=> L-fuculose | cytosol | 5.3.1.3 | k141_460_52 | -
FCLK: L-fuculokinase | ATP + L-fuculose => ADP + L-Fuculose 1-phosphate + H+ | cytosol | 2.7.1.51 | k141_460_51 | -
FFSD: Beta-fructofuranosidase | H2O + Sucrose 6-phosphate => D-Fructose + D-Glucose 6-phosphate | cytosol | 3.2.1.26 | k141_786_99 | -
FRUK: Fructose-1-phosphate kinase | ATP + D-Fructose 1-phosphate => ADP + D-Fructose 1,6-bisphosphate + H+ | cytosol | 2.7.1.56 | k141_2403_105 | -
FRULYSK: Fructoselysine Kinase | ATP + Fructoselysine => ADP + Fructoselysine Phosphate + H+ | cytosol | - | - | -
G2PP: Glycerol-2-phosphate phosphatase | Glycerol 2-phosphate + H2O => Glycerol + Phosphate | cytosol | 3.1.3.19 | k141_786_258 | -
G2PPpp: Glycerol 2-phosphate phosphatase (periplasmic) | Glycerol 2-phosphate + H2O => Glycerol + Phosphate | periplasm | 3.1.3.19 | k141_2234_84 or k141_2713_10 | -
GALCTD: Galactarate dehydratase | D-Galactarate => 5-Dehydro-4-deoxy-D-glucarate + H2O | cytosol | 4.2.1.42 | k141_2287_137 or k141_2889_160 | -
GLCRAL: 5-dehydro-4-deoxyglucarate aldolase | 5-Dehydro-4-deoxy-D-glucarate => 2-Hydroxy-3-oxopropanoate + Pyruvate | cytosol | 4.1.2.20 | k141_2889_158 | -
HPYRI: Hydroxypyruvate isomerase | Hydroxypyruvate <=> 2-Hydroxy-3-oxopropanoate | cytosol | 5.3.1.22 | k141_2390_14 | -
TRSARr: Tartronate semialdehyde reductase | 2-Hydroxy-3-oxopropanoate + H+ + Nicotinamide adenine dinucleotide - reduced <=> (R)-Glycerate + Nicotinamide adenine dinucleotide | cytosol | 1.1.1.60 | k141_2390_13 or k141_2889_157 | -
GALCTLO: L-galactonate oxidoreductase | L-Galactonate + Nicotinamide adenine dinucleotide => H+ + Nicotinamide adenine dinucleotide - reduced + D-Tagaturonate | cytosol | 1.1.1. | k141_1500_189 | -
GUI2: Glucuronate isomerase (D-galacturonate) | D-Galacturonate <=> D-Tagaturonate | cytosol | 5.3.1.12 | k141_2889_123 | -
TAGURr: Tagaturonate reductase | D-Altronate + Nicotinamide adenine dinucleotide <=> H+ + Nicotinamide adenine dinucleotide - reduced + D-Tagaturonate | cytosol | 1.1.1.58 | k141_2287_168 | -
GALCTND: Galactonate dehydratase | D-Galactonate => 2-Dehydro-3-deoxy-D-galactonate + H2O | cytosol | 4.2.1.140, 4.2.1.6 | k141_1690_35 | -
DDGALK: 2-dehydro-3-deoxygalactonokinase | 2-Dehydro-3-deoxy-D-galactonate + ATP => 2-Dehydro-3-deoxy-D-galactonate 6-phosphate + ADP + H+ | cytosol | 2.7.1.178, 2.7.1.58 | k141_1690_37 | -
GALM2pp: Aldose-1-epimerase | Beta D-Galactose => D-Galactose | periplasm | 5.1.3.3 | k141_2212_226 | -
GALS3: A-galactosidase (melibiose) | H2O + Melibiose => D-Galactose + D-Glucose | cytosol | 3.2.1.22 | k141_2212_160 or k141_2234_24 or k141_2953_101 or k141_3369_1 | -
GALKr: Galactokinase | ATP + D-Galactose <=> ADP + Alpha-D-Galactose 1-phosphate + H+ | cytosol | 2.7.1.6 | k141_2212_225 | -
GLCRD: Glucarate dehydratase | D-Glucarate => 5-Dehydro-4-deoxy-D-glucarate + H2O | cytosol | 4.2.1.40 | k141_460_66 or k141_460_67 | -
GLTPD: Galactitol-1-phosphate dehydrogenase | Galactitol 1-phosphate + Nicotinamide adenine dinucleotide <=> H+ + Nicotinamide adenine dinucleotide - reduced + D-Tagatose 6-phosphate | cytosol | 1.1.1.251 | k141_2234_89 or k141_2287_138 or k141_2403_13 or k141_655_23 | -
PFK_2: Phosphofructokinase | ATP + D-Tagatose 6-phosphate => ADP + H+ + D-Tagatose 1,6-biphosphate | cytosol | 2.7.1.11, 2.7.1.144, 2.7.1.56 | k141_2177_68 or k141_2403_17 or k141_2810_177 | -
HPYRP: 3-phosphohydroxypyruvate phosphatase | 3-Phosphohydroxypyruvate + H2O => Hydroxypyruvate + Phosphate | cytosol | - | k141_2810_89 | -
HPYRRx: Hydroxypyruvate reductase (NADH) | H+ + Hydroxypyruvate + Nicotinamide adenine dinucleotide - reduced => (R)-Glycerate + Nicotinamide adenine dinucleotide | cytosol | 1.1.1.26, 1.1.1.29, 1.1.1.81 | k141_2203_75 or k141_2940_16 or k141_434_17 or k141_487_13 | -
HPYRRy: Hydroxypyruvate reductase (NADPH) | H+ + Hydroxypyruvate + Nicotinamide adenine dinucleotide phosphate - reduced => (R)-Glycerate + Nicotinamide adenine dinucleotide phosphate | cytosol | 1.1.1.79, 1.1.1.81 | k141_2203_75 or k141_2940_16 or k141_434_17 | -
INOSTO: Myo-Inositol:oxygen oxidoreductase | Myo-Inositol + O2 <=> D-Glucuronate + H2O + H+ | cytosol | 1.13.99.1 | k141_1953_41 | -
GUI1: Glucuronate isomerase (D-glucuronate) | D-Glucuronate <=> D-Fructuronate | cytosol | 5.3.1.12 | k141_2889_123 | -
MANAO: Mannonate oxidoreductase | D-Mannonate + Nicotinamide adenine dinucleotide <=> D-Fructuronate + H+ + Nicotinamide adenine dinucleotide - reduced | cytosol | 1.1.1.57 | k141_1500_144 or k141_2287_140 | -
LACZ: B-galactosidase | H2O + Lactose => D-Galactose + D-Glucose | cytosol | 3.2.1.108, 3.2.1.23 | k141_1712_97 or k141_2403_64 or k141_2889_109 | -
LACZpp: B-galactosidase | H2O + Lactose => D-Galactose + D-Glucose | periplasm | 3.2.1.108, 3.2.1.23 | k141_2403_64 | -
LYXI: Lyxose isomerase | L-Lyxose => L-Xylulose | cytosol | 5.3.1.- | k141_2177_55 | -
XYLK2: L-xylulokinase | ATP + L-Xylulose => ADP + H+ + L-Xylulose 5-phosphate | cytosol | 2.7.1.53 | k141_2940_44 or k141_523_75 | -
MALDDH: Malate decarboxylating oxidoreductase (decarboxylating) | D-Malate + Nicotinamide adenine dinucleotide => CO2 + Nicotinamide adenine dinucleotide - reduced + Pyruvate | cytosol | 1.1.1.83 | k141_2810_102 | -
MANPGH: 2-O-alpha-mannosyl-6-phosphate-D-glycerate hydrolase | H2O + 2(alpha-D-Mannosyl-6-phosphate)-D-glycerate => (R)-Glycerate + D-Mannose 6-phosphate | cytosol | 3.2.1.170 | - | -
MN6PP: Mannose 6-phosphate phosphatase | H2O + D-Mannose 6-phosphate => D-Mannose + Phosphate | cytosol | - | k141_1690_40 or k141_1797_59 or k141_2212_156 or k141_2810_173 | -
HEX4: Hexokinase (D-mannose:ATP) | ATP + D-Mannose => ADP + H+ + D-Mannose 6-phosphate | cytosol | 2.7.1.1, 2.7.1.7 | k141_1037_69 or k141_2953_109 | -
PMANM: Phosphomannomutase | D-Mannose 1-phosphate <=> D-Mannose 6-phosphate | cytosol | 5.4.2.8 | k141_2836_2 or k141_2889_204 or k141_2957_1 or k141_456_130 | -
METGLCUR: 1-O-Methyl-Beta-D-glucuronidase | H2O + 1-O-methyl-Beta-D-glucuronate => D-Glucuronate + Methanol | cytosol | - | k141_2287_101 | -
ALCD1: Alcohol dehydrogenase (methanol) | Methanol + Nicotinamide adenine dinucleotide <=> Formaldehyde + H+ + Nicotinamide adenine dinucleotide - reduced | cytosol | 1.1.1.244 | k141_1712_109 or k141_2810_168 or k141_2940_55 | -
MNNH: D-mannonate hydrolyase | D-Mannonate => 2-Dehydro-3-deoxy-D-gluconate + H2O | cytosol | 4.2.1.8 | k141_1500_143 or k141_3500_1 | -
OBTFL: 2-Oxobutanoate formate lyase | 2-Oxobutanoate + Coenzyme A => Formate + Propanoyl-CoA | cytosol | 2.3.1.54 | k141_1644_37 or k141_2013_20 or k141_2212_31 or (k141_2013_20 and k141_2212_154) or (k141_2212_31 and k141_2212_32) or (k141_2212_32 and k141_2889_147) or (k141_1644_37 and k141_2212_31 and k141_2212_32) | -
FORCT: Formyl-CoA Transferase | Formyl-CoA(4-) + Oxalate <=> Formate + Oxalyl-CoA | cytosol | 2.8.3.16 | k141_786_110 | -
OXCDC: Oxalyl-CoA decarboxylase | H+ + Oxalyl-CoA => CO2 + Formyl-CoA(4-) | cytosol | 4.1.1.8 | k141_786_109 | -
PGLYCP: Phosphoglycolate phosphatase | 2-Phosphoglycolate + H2O => Glycolate + Phosphate | cytosol | 3.1.3.18 | k141_1012_105 | -
GLYCTO2: Glycolate oxidase | Glycolate + Ubiquinone-8 => Glyoxylate + Ubiquinol-8 | cytosol | - | k141_2889_8 or (k141_2889_6 and k141_2889_7 and k141_2889_8) | -
GLYCTO3: Glycolate oxidase | Glycolate + Menaquinone 8 => Glyoxylate + Menaquinol 8 | cytosol | - | k141_2889_8 or (k141_2889_6 and k141_2889_7 and k141_2889_8) | -
GLYCTO4: Glycolate oxidase | 2-Demethylmenaquinone 8 + Glycolate => 2-Demethylmenaquinol 8 + Glyoxylate | cytosol | - | k141_2889_8 or (k141_2889_6 and k141_2889_7 and k141_2889_8) | -
PHYTSpp: Phytase (periplasm) | 6 H2O + Myo-Inositol hexakisphosphate => Myo-Inositol + 6 Phosphate | periplasm | - | k141_434_57 | -
PPDOy: Propane-1,2-diol:NADP+ 1-oxidoreductase | H+ + D-Lactaldehyde + Nicotinamide adenine dinucleotide phosphate - reduced => (R)-Propane-1,2-diol + Nicotinamide adenine dinucleotide phosphate | cytosol | 1.1.1 | k141_1712_79 or k141_2889_45 | -
PPPNDO: Phenylpropanoate Dioxygenase | H+ + Nicotinamide adenine dinucleotide - reduced + O2 + Phenylpropanoate => Cis-3-(3-carboxyethyl)-3,5-cyclohexadiene-1,2-diol + Nicotinamide adenine dinucleotide | cytosol | 1.14.12.19 | k141_786_263 and k141_786_264 and k141_786_265 and k141_786_267 | -
DHPPD: 2,3-dihydroxyphenylpropionate dehydrogenase | Cis-3-(3-carboxyethyl)-3,5-cyclohexadiene-1,2-diol + Nicotinamide adenine dinucleotide => 3-(2,3-Dihydroxyphenyl)propanoate + H+ + Nicotinamide adenine dinucleotide - reduced | cytosol | 1.3.1.87 | k141_786_266 | -
R5PPpp: Ribose 5-phosphate phosphatase | H2O + Alpha-D-Ribose 5-phosphate => Phosphate + D-Ribose | periplasm | - | k141_2234_84 or k141_2713_10 | -
RMI: L-rhamnose isomerase | L-Rhamnose <=> L-Rhamnulose | cytosol | 5.3.1.14 | k141_2177_55 | -
RMK: Rhamnulokinase | ATP + L-Rhamnulose => ADP + H+ + L-Rhamnulose 1-phosphate | cytosol | 2.7.1.5 | k141_2177_56 | -
RU5PP: Ribulose-5-Phosphate Phosphatase | H2O + D-Ribulose 5-phosphate => Phosphate + D-Ribulose | cytosol | - | k141_786_42 | -
SUCR: Sucrose hydrolyzing enzyme | H2O + Sucrose => D-Fructose + D-Glucose | cytosol | 2.4.1.10, 2.4.1.4, 2.4.1.9, 3.2.1.10, 3.2.1.20, 3.2.1.26, 3.2.1.48 | k141_1500_103 or k141_786_99 | -
TAG1PK: D Tagatose 1 phosphate kinase | ATP + D-Tagatose-1-phosphate => ADP + 3 H+ + D-Tagatose 1,6-biphosphate | cytosol | - | k141_2810_177 | -
TARTD: L(+)-tartrate dehydratase | L-tartrate => H2O + Oxaloacetate | cytosol | 4.2.1.32 | k141_2889_95 and k141_2889_96 | -
TAUDO: Taurine dioxygenase | 2-Oxoglutarate + O2 + Taurine => Aminoacetaldehyde + CO2 + H+ + Sulfite + Succinate | cytosol | 1.14.11.17 | k141_1712_117 | -
TREHpp: Alpha,alpha-trehalase (periplasm) | H2O + Trehalose => 2 D-Glucose | periplasm | 3.2.1.28 | k141_2541_19 | -
UACGALPpp: UDP-N-acetyl-D-galactosamine pyrophosphohydrolase (periplasm) | H2O + UDP-N-acetyl-D-galactosamine => N-Acetyl-D-galactosamine 1-phosphate + 2 H+ + UMP | periplasm | 3.6.1.45 | k141_2953_20 | -
ACGAL1PPpp: N-acetyl-D-galactosamine 1-phosphatase (periplasm) | N-Acetyl-D-galactosamine 1-phosphate + H2O => N-Acetyl-D-galactosamine + Phosphate | periplasm | 3.1.3.10 | - | -
UACGAMPpp: UDP-N-acetyl-D-glucosamine pyrophosphohydrolase (periplasm) | H2O + UDP-N-acetyl-D-glucosamine => N-Acetyl-D-glucosamine 1-phosphate + 2 H+ + UMP | periplasm | 3.6.1.45 | k141_2953_20 | -
UDPGALPpp: UDPgalactose pyrophosphohydrolase | H2O + UDPgalactose => Alpha-D-Galactose 1-phosphate + 2 H+ + UMP | periplasm | 3.6.1.45 | k141_2953_20 | -
GAL1PPpp: D-galactose 1-phosphatase | Alpha-D-Galactose 1-phosphate + H2O => D-Galactose + Phosphate | periplasm | 3.1.3.94 | k141_434_43 | -
UDPGPpp: UDPglucose pyrophosphohydrolase | H2O + UDPglucose => D-Glucose 1-phosphate + 2 H+ + UMP | periplasm | 3.6.1.45, 3.6.1.8, 3.6.1.9 | k141_2953_20 | -
UGLCURPpp: UDP-D-glucuronate pyrophosphohydrolase (periplasm) | H2O + UDP-D-glucuronate => D-Glucuronate 1-phosphate + 2 H+ + UMP | periplasm | - | k141_2953_20 | -
URIH: Uridine hydrolase | H2O + Uridine => D-Ribose + Uracil | cytosol | 3.2.2.3 | k141_2403_99 or k141_3216_86 or k141_523_107 | -
VCOAD: Acyl-CoA dehydrogenase (pentanoyl-CoA) | Flavin adenine dinucleotide oxidized + Pentanoyl-CoA <=> Flavin adenine dinucleotide reduced + Pent-2-enoyl-CoA | cytosol | - | k141_1712_5 or k141_523_97 or k141_836_2 | -
XYLI1: Xylose isomerase | D-Xylose <=> D-Xylulose | cytosol | 5.3.1.5 | k141_2940_28 | -
XYLK: Xylulokinase | ATP + D-Xylulose => ADP + H+ + D-Xylulose 5-phosphate | cytosol | 2.7.1.17 | k141_2940_27 or k141_523_75 | -
GGGABADr: Gamma-glutamyl-gamma aminobutyric acid dehydrogenase | Gamma-glutamyl-gamma-butyraldehyde + H2O + Nicotinamide adenine dinucleotide phosphate <=> Gamma-glutamyl-gamma aminobutyric acid + 2 H+ + Nicotinamide adenine dinucleotide phosphate - reduced | cytosol | 1.2.1.- | k141_316_36 | -
GGGABAH: Gamma-glutamyl-gamma-aminobutyric acid hydrolase | Gamma-glutamyl-gamma aminobutyric acid + H2O => 4-Aminobutanoate + L-Glutamate | cytosol | 3.5.1.94 | k141_316_38 | -
GGPTRCS: Gamma glutamyl putrescine synthase | ATP + L-Glutamate + Putrescine => ADP + Gamma-glutamyl-putrescine + H+ + Phosphate | cytosol | 6.3.1.11 | k141_316_39 | -
GGPTRCO: Gamma glutamyl putrescine oxidase | Gamma-glutamyl-putrescine + H2O + O2 => Gamma-glutamyl-gamma-butyraldehyde + Hydrogen peroxide + Ammonium | cytosol | - | k141_316_35 | -